One subsystem of AGORA 1.03 Clostridium saccharogumia DSM 17460, a genome-scale metabolic model of Clostridium saccharogumia DSM 17460: 6 reactions and 1 gene.

- ATP + Cobinamide + H+ <=> Adenosyl cobinamide + triphosphate(5-) in the cytosol. Cobinamide adenyltransferase (EC 2.5.1.17), encoded by g.240337.CDS.2073.
- Adenosyl cobinamide + ATP => Adenosyl cobinamide phosphate + ADP + H+ in the cytosol. Adenosyl cobinamide kinase (EC 2.7.1.156), encoded by unknown gene.
- Adenosyl cobinamide phosphate + GTP + H+ => Adenosine-GDP-cobinamide + Diphosphate in the cytosol. Adenosyl cobinamide phosphate guanyltransferase (EC 2.7.7.62), encoded by unknown gene.
- Adenosine-GDP-cobinamide + N1-(alpha-D-ribosyl)-5,6-dimethylbenzimidazole => Adenosylcobalamin + GMP + H+ in the cytosol. Adenosylcobalamin 5-phosphate synthase (EC 2.7.8.26), encoded by unknown gene.
- ATP + Cob(I)yrinate a,c diamide + H+ => Adenosyl cobyrinate diamide + triphosphate(5-) in the cytosol. cob(I)yrinic acid a,c-diamide adenosyltransferase (EC 2.5.1.17), encoded by g.240337.CDS.2073.
- N1-(5-Phospho-alpha-D-ribosyl)-5,6-dimethylbenzimidazole + H2O => phosphate + N1-(alpha-D-ribosyl)-5,6-dimethylbenzimidazole in the cytosol. alpha-ribazole 5-phosphate phosphatase (EC 3.1.3.73), encoded by unknown gene.

Subsystem: Vitamin B12 metabolism